AGORA 1.03 Prevotella conceptionensis 9403948: Vitamin B12 metabolism
Organism: Prevotella conceptionensis 9403948
10 reactions and 8 genes.

1. Cobinamide adenyltransferase, EC 2.5.1.17
   ATP + Cobinamide + H+ <=> Adenosyl cobinamide + triphosphate(5-)  (cytosol)
   Genes: g.25401.CDS.3732

2. Adenosyl cobinamide kinase, EC 2.7.1.156
   Adenosyl cobinamide + ATP => Adenosyl cobinamide phosphate + ADP + H+  (cytosol)
   Genes: g.25401.CDS.2874

3. Adenosyl cobinamide phosphate guanyltransferase, EC 2.7.7.62
   Adenosyl cobinamide phosphate + GTP + H+ => Adenosine-GDP-cobinamide + Diphosphate  (cytosol)
   Genes: g.25401.CDS.2874

4. Adenosylcobalamin 5-phosphate synthase, EC 2.7.8.26
   Adenosine-GDP-cobinamide + N1-(alpha-D-ribosyl)-5,6-dimethylbenzimidazole => Adenosylcobalamin + GMP + H+  (cytosol)
   Genes: g.25401.CDS.2096 or g.25401.CDS.2278

5. Adenosyl cobinamide kinase (GTP)
   Adenosyl cobinamide + GTP => Adenosyl cobinamide phosphate + GDP + H+  (cytosol)
   Genes: g.25401.CDS.2874

6. precorrin-8X methylmutase, EC 5.4.99.60
   cobalt-precorrin 8 <=> Cobyrinate  (cytosol)
   Genes: g.25401.CDS.2130

7. Oxygen Independent coproporphyrinogen-III oxidase, EC 1.3.98.3, 1.3.99.22
   2 S-Adenosyl-L-methionine + Coproporphyrinogen III => 2 CO2 + 2 5-Deoxyadenosine + 2 L-methionine + Protoporphyrinogen IX  (cytosol)
   Genes: g.25401.CDS.405 or g.25401.CDS.227

8. cob(I)yrinic acid a,c-diamide adenosyltransferase, EC 2.5.1.17
   ATP + Cob(I)yrinate a,c diamide + H+ => Adenosyl cobyrinate diamide + triphosphate(5-)  (cytosol)
   Genes: g.25401.CDS.3732

9. precorrin-8X methylmutase, EC 5.4.99.61
   H+ + Precorrin 8 => Hydrogenobyrinate  (cytosol)
   Genes: g.25401.CDS.2130

10. alpha-ribazole 5-phosphate phosphatase, EC 3.1.3.73
   N1-(5-Phospho-alpha-D-ribosyl)-5,6-dimethylbenzimidazole + H2O => phosphate + N1-(alpha-D-ribosyl)-5,6-dimethylbenzimidazole  (cytosol)
   Genes: g.25401.CDS.2540

Genes: g.25401.CDS.2874, g.25401.CDS.2096, g.25401.CDS.2278, g.25401.CDS.3732, g.25401.CDS.2130, g.25401.CDS.405, g.25401.CDS.227, g.25401.CDS.2540